One subsystem of Mus musculus (alejandrocs98/masters-thesis), a genome-scale metabolic model of Mus musculus: 20 reactions and 28 genes.

- Adenosine Triphosphate + Citrate + Coenzyme A → Acetyl Coenzyme A + Adenosine Diphosphate + Oxaloacetate + Orthophosphate in the cytoplasm. ATP-Citrate lyase (EC 2.3.3.8, 4.1.3.6), encoded by Acly.
- (S)-Malate + Nicotinamide Adenine Dinucleotide ⇌ Proton + Nicotinamide Adenine Dinucleotide - Reduced + Oxaloacetate in the cytoplasm. Malate dehydrogenase (EC 1.1.1.299, 1.1.1.37), encoded by Mdh1b or Mdh1.
- Isocitric Acid + Nicotinamide Adenine Dinucleotide Phosphate → 2-Oxoglutarate + Carbon Dioxide + Nicotinamide Adenine Dinucleotide Phosphate - Reduced in the peroxisome. Isocitrate dehydrogenase  NADP (EC 1.1.1.42), encoded by Idh1.
- Flavin Adenine Dinucleotide Oxidized + Succinate ⇌ Flavin Adenine Dinucleotide Reduced + Fumarate in the mitochondrion. Succinate dehydrogenase (EC 1.3.5.1), encoded by Sdha and Sdhd and Sdhc and Sdhb.
- Fumarate + Water ⇌ (S)-Malate in the mitochondrion. Fumarase  mitochondrial (EC 4.2.1.2), encoded by Fh1.
- (S)-Malate + Nicotinamide Adenine Dinucleotide ⇌ Proton + Nicotinamide Adenine Dinucleotide - Reduced + Oxaloacetate in the mitochondrion. Malate dehydrogenase  mitochondrial (EC 1.1.1.299, 1.1.1.37), encoded by Mdh2 or Mdh1.
- Acetyl Coenzyme A + Water + Oxaloacetate → Citrate + Coenzyme A + Proton in the mitochondrion. Citrate synthase (EC 2.3.3.1, 2.3.3.16, 2.3.3.3), encoded by Cs.
- Citrate ⇌ Isocitric Acid in the mitochondrion. Aconitate hydratase (EC 4.2.1.3), encoded by Aco2 or Aco1.
- Isocitric Acid + Nicotinamide Adenine Dinucleotide → 2-Oxoglutarate + Carbon Dioxide + Nicotinamide Adenine Dinucleotide - Reduced in the mitochondrion. Isocitrate dehydrogenase  NAD (EC 1.1.1.286, 1.1.1.41), encoded by (Idh3g and Idh3b and Idh3a) or (Idh3b and Idh3g and Idh3a) or (Idh3g and Idh3a and Idh3b).
- 2-Oxoglutarate + Coenzyme A + Nicotinamide Adenine Dinucleotide → Carbon Dioxide + Nicotinamide Adenine Dinucleotide - Reduced + Succinyl Coenzyme A in the mitochondrion. 2-oxoglutarate dehydrogenase (EC 1.2.1.52, 1.2.4.2, 1.8.1.4, 2.3.1.61), encoded by Ogdh and Dld and Pdhx and Dlst.
- Coenzyme A + Guanosine-5'-Triphosphate + Succinate ⇌ Guanosine-5'-Diphosphate + Orthophosphate + Succinyl Coenzyme A in the mitochondrion. Succinyl-CoA ligase (GDP-forming) (EC 6.2.1.4), encoded by Suclg1 and Suclg2.
- Adenosine Triphosphate + Coenzyme A + Succinate ⇌ Adenosine Diphosphate + Orthophosphate + Succinyl Coenzyme A in the mitochondrion. Succinate  CoA ligase  ADP forming (EC 6.2.1.5), encoded by Suclg1 and Sucla2.
- Isocitric Acid + Nicotinamide Adenine Dinucleotide Phosphate ⇌ 2-Oxoglutarate + Carbon Dioxide + Nicotinamide Adenine Dinucleotide Phosphate - Reduced in the mitochondrion. Isocitrate dehydrogenase  NADP (EC 1.1.1.42), encoded by Idh2.
- 2-Oxoglutarate + L-Alanine ⇌ L-Glutamate + Pyruvate in the mitochondrion. L alanine transaminase  mitochondrial (EC 2.6.1.2), encoded by Gpt2 or Gpt.
- Ubiquinone-10 + Succinate → Fumarate + Ubiquinol-10 in the mitochondrion. Succinate:Ubiquinone Oxidoreductase, encoded by Sdha and Sdhb and Sdhc and Sdhd.
- (S)-Malate + Nicotinamide Adenine Dinucleotide ⇌ Proton + Nicotinamide Adenine Dinucleotide - Reduced + Oxaloacetate in the peroxisome. Malate dehydrogenase  peroxisomal (EC 1.1.1.299, 1.1.1.37), no gene assigned.
- Citrate ⇌ Isocitric Acid in the cytoplasm. Aconitate hydratase (EC 4.2.1.3), encoded by Ireb2 or Aco1.
- Isocitric Acid + Nicotinamide Adenine Dinucleotide Phosphate → 2-Oxoglutarate + Carbon Dioxide + Nicotinamide Adenine Dinucleotide Phosphate - Reduced in the cytoplasm. Isocitrate dehydrogenase (NADP) (EC 1.1.1.42), encoded by Idh1.
- Fumarate + Water ⇌ (S)-Malate in the cytoplasm. Fumarase (EC 4.2.1.2), encoded by Fh1.
- Citrate → Acetate + Oxaloacetate in the cytoplasm. Citrate lyase (EC 4.1.3.6), encoded by Clybl.

Subsystem: Citric acid cycle